One subsystem of W298_S161.asm1 (Gibbons-Lab/2023_cdiff_venturelli), a genome-scale metabolic model of an organism or community that the file does not name: 20 reactions and 17 genes.
The model file names no subsystems; reactions are grouped by the subsystem or pathway that their identifiers have in BiGG, VMH, KEGG or MetaCyc, so a group may be only a fragment of its pathway.

- O Acetyl L homoserine + Hydrogen sulfide → Acetate + H+ + L-Homocysteine in the cytosol. O acetylhomoserine  thiol  lyase (EC 2.5.1.49), encoded by W298_S161_k141_53_76 or W298_S161_k141_57_220. Rhea 27822, 27823; KEGG R01287; MetaNetX MNXR95631.
- O Acetyl L homoserine + L-Cysteine ⇌ Acetate + L-Cystathionine + H+ in the cytosol. Metb1 (rev) (EC 2.5.1.48), encoded by W298_S161_k141_53_76. Rhea 30931, 30932; KEGG R03217; MetaNetX MNXR95637.
- L-Cystathionine + H2O → 2-Oxobutanoate + L-Cysteine + Ammonium in the cytosol. Cystathionine g lyase (EC 4.4.1.1), encoded by W298_S161_k141_53_76. Rhea 14005, 14006; KEGG R01001; MetaNetX MNXR97012.
- L-Cysteine + O-Succinyl-L-homoserine → L-Cystathionine + H+ + Succinate in the cytosol. O-succinylhomoserine lyase (L-cysteine) (EC 2.5.1.48), encoded by W298_S161_k141_53_76 or W298_S161_k141_57_220. Rhea 20397, 20398; KEGG R03260; MetaNetX MNXR104380.
- L-Cystathionine + H2O → L-Homocysteine + Ammonium + Pyruvate in the cytosol. Cystathionine b-lyase (EC 4.4.1.8), encoded by W298_S161_k141_104_55 or W298_S161_k141_119_379 or W298_S161_k141_29_82 or W298_S161_k141_53_76 or W298_S161_k141_8_24. Rhea 13965, 13966; KEGG R01286; MetaNetX MNXR96469.
- S-Adenosyl-L-homocysteine + H2O ⇌ Adenosine + L-Homocysteine in the cytosol. Adenosylhomocysteinase (EC 3.3.1.1), encoded by W298_S161_k141_8_109. Rhea 21708, 21709; KEGG R00192; MetaNetX MNXR95492.
- L-Homocysteine + L-Serine → L-Cystathionine + H2O in the cytosol. Cystathionine beta synthase (EC 4.2.1.22), encoded by W298_S161_k141_35_63. Rhea 10112, 10113; KEGG R01290; MetaNetX MNXR97019.
- S-Adenosyl-L-methionine + L-Homocysteine → S-Adenosyl-L-homocysteine + H+ + L-Methionine in the cytosol. Homocysteine S-methyltransferase (EC 2.1.1.10), encoded by W298_S161_k141_82_7 or W298_S161_k141_8_62. Rhea 21820, 21821; KEGG R00650; MetaNetX MNXR100577.
- S-Adenosyl-L-homocysteine + H2O → Adenine + S-Ribosyl-L-homocysteine in the cytosol. S-adenosylhomocysteine nucleosidase (EC 3.2.2.9), encoded by W298_S161_k141_8_109. Rhea 17805, 17806; KEGG R00194; MetaNetX MNXR95625.
- S-Ribosyl-L-homocysteine → 4,5-dihydroxy-2,3-pentanedione + L-Homocysteine in the cytosol. S-ribosylhomocysteine cleavage enzyme (EC 4.4.1.21), encoded by W298_S161_k141_82_9. Rhea 17753, 17754; KEGG R01291; MetaNetX MNXR104026.
- 4,5-dihydroxy-2,3-pentanedione → (2R,4S)-2-methyl-2,4-dihydroxydihydrofuran-3-one in the cytosol. 4,5-dihydroxy-2,3-pentanedione cyclization (spontaneous), spontaneous (no gene). Rhea 35155, 35156; MetaNetX MNXR97442.
- H2O + (2R,4S)-2-methyl-2,4-dihydroxydihydrofuran-3-one → (2R,4S)-2-methyl-2,3,3,4-tetrahydroxytetrahydrofuran in the cytosol. (2R,4S)-2-methyl-2,3,3,4-tetrahydroxytetrahydrofuran synthesis (spontaneous), spontaneous (no gene). Rhea 35159, 35160; MetaNetX MNXR101756.
- 5-Methyltetrahydrofolate + L-Homocysteine → H+ + L-Methionine + 5,6,7,8-Tetrahydrofolate in the cytosol. Methionine synthase (EC 2.1.1.13), encoded by W298_S161_k141_57_317 or W298_S161_k141_82_7. Rhea 11172, 11173; KEGG R00946; MetaNetX MNXR101481.
- ATP + H2O + L-Methionine → S-Adenosyl-L-methionine + Phosphate + Diphosphate in the cytosol. Methionine adenosyltransferase (EC 2.5.1.6), encoded by W298_S161_k141_97_21. Rhea 21080, 21081; KEGG R00177; MetaNetX MNXR101407.
- S-Adenosyl-L-methionine + Cytosine ⇌ 5-Methylcytosine + S-Adenosyl-L-homocysteine + H+ in the cytosol. Cytosine 5 methyltransferase (EC 2.1.1.37), encoded by W298_S161_k141_74_62. MetaNetX MNXR97062.
- H2O + L-Methionine → 2-Oxobutanoate + Methanethiol + Ammonium in the cytosol. Methionine g lyase (EC 4.4.1.11), encoded by W298_S161_k141_53_76 or W298_S161_k141_83_13. Rhea 23800, 23801; KEGG R00654; MetaNetX MNXR101474.
- O Acetyl L homoserine + Methanethiol → Acetate + H+ + L-Methionine in the cytosol. O acetylhomoserine  thiol  lyase (EC 2.5.1.49), encoded by W298_S161_k141_35_137 and W298_S161_k141_57_220. Rhea 10048, 10049; KEGG R00651; MetaNetX MNXR95634.
- Hydrogen sulfide + O-Succinyl-L-homoserine ⇌ H+ + L-Homocysteine + Succinate in the cytosol. O-succinylhomoserine lyase (H2S) (EC 2.5.1.-, 2.5.1.48), encoded by W298_S161_k141_53_76. Rhea 27826, 27827; KEGG R01288; MetaNetX MNXR104382.
- L-Homoserine + Succinyl-CoA → CoA + O-Succinyl-L-homoserine in the cytosol. Homoserine O-succinyltransferase (EC 2.3.1.46), encoded by W298_S161_k141_57_219. Rhea 22008, 22009; KEGG R01777; MetaNetX MNXR100741.
- H2O + O-Succinyl-L-homoserine → 2-Oxobutanoate + H+ + Ammonium + Succinate in the cytosol. O succinylhomoserine lyase  elimination   reversible (EC 2.5.1.48, 4.2.99.9), encoded by W298_S161_k141_53_76. KEGG R00999; MetaNetX MNXR104384.

Subsystem: Methionine Metabolism